finalNodulatedPlant_amide (diCenzo-Lab/011_2023_Soybean_FBA): bja00630
Organism: an organism or community that the file does not name
7 reactions and 5 genes.
The model file names no subsystems; reactions are grouped by the subsystem or pathway that their identifiers have in BiGG, VMH, KEGG or MetaCyc, so a group may be only a fragment of its pathway.

1. Bacteroid_ACONTb (Bacteroid_MNXR95387)
   Bacteroid_icit <=> Bacteroid acon C + Bacteroid_h2o  (cytosol)
   Genes: Bacteroid_bll0466

2. Bacteroid_ACONTa (Bacteroid_MNXR95386)
   Bacteroid_cit <=> Bacteroid acon C + Bacteroid_h2o  (cytosol)
   Genes: Bacteroid_bll0466

3. Bacteroid_CS (Bacteroid_MNXR96920)
   Bacteroid_accoa + Bacteroid_h2o + Bacteroid_oaa => Bacteroid_cit + Bacteroid_coa + Bacteroid_h  (cytosol)
   Genes: Bacteroid_blr4839

4. Bacteroid_MALS (Bacteroid_MNXR101347)
   Bacteroid_accoa + Bacteroid_glx + Bacteroid_h2o <=> Bacteroid_coa + Bacteroid_h + Bacteroid mal L  (cytosol)
   Genes: Bacteroid_bll1474

5. Bacteroid_GLXCBL (Bacteroid_MNXR100303)
   2 Bacteroid_glx + Bacteroid_h => Bacteroid_2h3oppan + Bacteroid_co2  (cytosol)
   Genes: Bacteroid_blr3166

6. Bacteroid_TRSAR
   Bacteroid glyc R + Bacteroid_nad <=> Bacteroid_2h3oppan + Bacteroid_h + Bacteroid_nadh  (cytosol)
   Genes: Bacteroid_blr3168

7. Bacteroid_GLYCK (Bacteroid_MNXR100328)
   Bacteroid_atp + Bacteroid glyc R => Bacteroid_3pg + Bacteroid_adp + Bacteroid_h  (cytosol)

Genes: Bacteroid_bll0466, Bacteroid_blr4839, Bacteroid_blr3166, Bacteroid_bll1474, Bacteroid_blr3168